A KEGG organism pathway
Organism: Calothrix sp. PCC 7507 (Prokaryotes > Bacteria > Cyanobacteriota > Calothrix)
Genes are placed on KEGG's reference pathway by orthology. The organism may not use every step.

[Genes]
  Cal7507_4206: DNA mismatch repair protein MutS [K03555]
  Cal7507_6063: MutS2 protein [K07456]
  Cal7507_3628: DNA mismatch repair protein MutL [K03572]
  Cal7507_2859: ATP-dependent DNA helicase PcrA [K03657; EC 5.6.2.4]
  Cal7507_4251: UvrD/REP helicase [K03657; EC 5.6.2.4]
  Cal7507_4420: Exodeoxyribonuclease VII large subunit [K03601; EC 3.1.11.6]
  Cal7507_4419: Exodeoxyribonuclease VII small subunit [K03602; EC 3.1.11.6]
  Cal7507_0351: exonuclease RecJ [K07462; EC 3.1.-.-]
  Cal7507_3249: putative exonuclease, RecJ [K07462; EC 3.1.-.-]
  Cal7507_0880: single-strand binding protein [K03111]
  Cal7507_0526: DNA polymerase III, alpha subunit [K02337; EC 2.7.7.7]
  Cal7507_4055: nucleic acid binding OB-fold tRNA/helicase-type [K02337; EC 2.7.7.7]
  Cal7507_0002: DNA polymerase III, beta subunit [K02338; EC 2.7.7.7]
  Cal7507_1414: AAA ATPase central domain protein [K02343; EC 2.7.7.7]
  Cal7507_4181: DNA polymerase III, delta subunit [K02340; EC 2.7.7.7]
  Cal7507_1456: DNA polymerase III, delta prime subunit [K02341; EC 2.7.7.7]
  Cal7507_4625: DNA ligase [K01972; EC 6.5.1.2]
  Cal7507_0920: D12 class N6 adenine-specific DNA methyltransferase [K06223; EC 2.1.1.72]
  Cal7507_1523: DNA adenine methylase [K06223; EC 2.1.1.72]
  Cal7507_1617: D12 class N6 adenine-specific DNA methyltransferase [K06223; EC 2.1.1.72]
  Cal7507_5570: DNA adenine methylase [K06223; EC 2.1.1.72]

The pathway described above: Mismatch repair - Calothrix sp. PCC 7507
KEGG pathway calo03430
Class: Genetic Information Processing > Replication and repair
